Carbon fixation in photosynthetic organisms in Fragaria vesca
Subsystem of Fragaria_vesca_SEED_model (dengxiao01/model_contorl), a genome-scale metabolic model of Fragaria vesca. It holds 7 reactions and 8 genes.
The model file names no subsystems; reactions are grouped by the subsystem or pathway that their identifiers have in BiGG, VMH, KEGG or MetaCyc, so a group may be only a fragment of its pathway.

1. 3 phospho D glycerate carboxy lyase dimerizing D ribulose 1 5 bisphosphate forming x0 (rxn00018_x0), EC 4.1.1.39
   H2O + CO2 + D-Ribulose 1,5-bisphosphate => 2 H+ + 2 3-Phosphoglycerate  (peroxisome_0)
   Genes: mrna17686.1-v1.0-hybrid or mrna03736.1-v1.0-hybrid

2. ATP:D-ribulose-5-phosphate 1-phosphotransferase (rxn01111_d0), EC 2.7.1.19
   ATP + D-Ribulose5-phosphate => ADP + H+ + D-Ribulose 1,5-bisphosphate  (stroma_0)
   Genes: mrna13677.1-v1.0-hybrid

3. 3 phospho D glycerate carboxy lyase dimerizing D ribulose 1 5 bisphosphate forming d0 (rxn00018_d0), EC 4.1.1.39
   H2O + CO2 + D-Ribulose 1,5-bisphosphate => 2 H+ + 2 3-Phosphoglycerate  (stroma_0)
   Genes: mrna17686.1-v1.0-hybrid or mrna03736.1-v1.0-hybrid

4. Sedoheptulose 1,7-bisphosphate D-glyceraldehyde-3-phosphate-lyase (rxn01334_c0), EC 4.1.2.-, 4.1.2.13
   Sedoheptulose 1,7-bisphosphate <=> Glycerone-phosphate + D-Erythrose4-phosphate  (cytosol_0)
   Genes: mrna01653.1-v1.0-hybrid or mrna30155.1-v1.0-hybrid or mrna30154.1-v1.0-hybrid

5. Sedoheptulose 1,7-bisphosphate D-glyceraldehyde-3-phosphate-lyase (rxn01334_d0), EC 4.1.2.-, 4.1.2.13
   Sedoheptulose 1,7-bisphosphate <=> Glycerone-phosphate + D-Erythrose4-phosphate  (stroma_0)
   Genes: mrna01653.1-v1.0-hybrid or mrna30155.1-v1.0-hybrid or mrna30154.1-v1.0-hybrid

6. Sedoheptulose 1,7-bisphosphate 1-phosphohydrolase (rxn01345_c0), EC 3.1.3.11, 3.1.3.37
   H2O + Sedoheptulose 1,7-bisphosphate <=> Phosphate + Sedoheptulose7-phosphate  (cytosol_0)
   Genes: mrna29967.1-v1.0-hybrid or mrna20910.1-v1.0-hybrid

7. Sedoheptulose 1,7-bisphosphate 1-phosphohydrolase (rxn01345_d0), EC 3.1.3.11, 3.1.3.37
   H2O + Sedoheptulose 1,7-bisphosphate <=> Phosphate + Sedoheptulose7-phosphate  (stroma_0)
   Genes: mrna29967.1-v1.0-hybrid or mrna20910.1-v1.0-hybrid

Genes: mrna17686.1-v1.0-hybrid, mrna03736.1-v1.0-hybrid, mrna13677.1-v1.0-hybrid, mrna01653.1-v1.0-hybrid, mrna30155.1-v1.0-hybrid, mrna30154.1-v1.0-hybrid, mrna29967.1-v1.0-hybrid, mrna20910.1-v1.0-hybrid